One subsystem of Rhodobacter_sphaeroides_metabolic_model_iRsp1140 (Fxe/biomodels), a genome-scale metabolic model of Cereibacter sphaeroides: 29 reactions and 28 genes.

1. hypothetical protein/gamma-glutamylputrescine oxidase
   gamma-L-Glutamylputrescine + H2O + Oxygen → gamma-Glutamyl-gamma-aminobutyraldehyde + NH3 + H2O2  (cytosol)
   Genes: RSP_0378

2. gamma-glutamyl-gamma-aminobutyraldehyde dehydrogenase
   gamma-Glutamyl-gamma-aminobutyraldehyde + NAD + H2O ⇌ gamma-Glutamyl-gamma-aminobutyrate + NADH + 2 H  (cytosol)
   Genes: RSP_3533

3. RXN1099
   gamma-Glutamyl-gamma-aminobutyrate + H2O → 4-Aminobutanoate + L-Glutamate  (cytosol)
   Genes: RSP_0244

4. gamma-glutamyl kinase
   ATP + L-Glutamate → ADP + L-Glutamyl5-phosphate  (cytosol)
   Genes: RSP_3823

5. gamma-glutamyl phosphate reductase
   L-Glutamate5-semialdehyde + Orthophosphate + NADP ⇌ L-Glutamyl5-phosphate + NADPH + H  (cytosol)
   Genes: RSP_3824

6. bifunctional ornithine acetyltransferase/N-acetylglutamate synthase protein
   N-Acetylornithine + L-Glutamate ⇌ L-Ornithine + N-Acetyl-L-glutamate  (cytosol)
   Genes: RSP_1167

7. ornithine cyclodeaminase
   L-Ornithine ⇌ L-Proline + NH3  (cytosol)
   Genes: RSP_0854

8. pyrroline-5-carboxylate reductase
   L-Proline + NAD ⇌ (S)-1-Pyrroline-5-carboxylate + NADH + 2 H  (cytosol)
   Genes: RSP_3364

9. putative proline racemase
   L-Proline ⇌ D-Proline  (cytosol)
   Genes: RSP_3519

10. arginase
   L-Arginine + H2O ⇌ L-Ornithine + Urea  (cytosol)
   Genes: RSP_2632

11. putative ornithine decarboxylase
   L-Ornithine + H → Putrescine + CO2  (cytosol)
   Genes: RSP_1991

12. agmatinase
   Agmatine + H2O ⇌ Putrescine + Urea  (cytosol)
   Genes: RSP_3743 or RSP_2909

13. urease
   Urea + H2O + 2 H → CO2 + 2 NH3  (cytosol)
   Genes: RSP_6111 and RSP_0308 and RSP_0309

14. RXN1343
   Putrescine + L-Aspartate4-semialdehyde + NADPH + H ⇌ Carboxyspermidine + H2O + NADP  (cytosol)
   Genes: ?

15. putative carboxynorspermidine decarboxylase protein
   Carboxyspermidine + H → Spermidine + CO2  (cytosol)
   Genes: RSP_1474

16. acetylornithine deacetylase
   N-Acetylornithine + H2O ⇌ Acetate + L-Ornithine  (cytosol)
   Genes: RSP_0237 or RSP_3695

17. acetylornithine deacetylase
   N-Acetyl-L-citrulline + H2O ⇌ Acetate + L-Citrulline  (cytosol)
   Genes: RSP_0237 or RSP_3695

18. argininosuccinate synthase
   ATP + L-Citrulline + L-Aspartate ⇌ AMP + Diphosphate + N-(L-Arginino)succinate + H  (cytosol)
   Genes: RSP_1212

19. argininosuccinate lyase
   N-(L-Arginino)succinate ⇌ Fumarate + L-Arginine  (cytosol)
   Genes: RSP_0726 or RSP_3955

20. L-arginine carboxy-lyase (agmatine-forming)
   L-Arginine + H → Agmatine + CO2  (cytosol)
   Genes: ?

21. ornithine carbamoyltransferase
   Carbamoylphosphate + L-Ornithine → Orthophosphate + L-Citrulline + H  (cytosol)
   Genes: RSP_2009

22. acetylglutamate kinase
   ATP + N-Acetyl-L-glutamate → ADP + N-Acetyl-L-glutamate5-phosphate  (cytosol)
   Genes: RSP_1068

23. N-acetyl-gamma-glutamyl-phosphate reductase
   N-Acetyl-L-glutamate5-semialdehyde + Orthophosphate + NADP ⇌ N-Acetyl-L-glutamate5-phosphate + NADPH + H  (cytosol)
   Genes: RSP_2946

24. bifunctional ornithine acetyltransferase/N-acetylglutamate synthase protein
   Acetyl-CoA + L-Glutamate → CoA + N-Acetyl-L-glutamate + H  (cytosol)
   Genes: RSP_1167

25. acetylornithine transaminase
   N-Acetylornithine + 2-Oxoglutarate ⇌ N-Acetyl-L-glutamate5-semialdehyde + L-Glutamate  (cytosol)
   Genes: RSP_2008 or RSP_1494

26. acetylornithine transaminase
   N-Succinyl-LL-2,6-diaminoheptanedioate + 2-Oxoglutarate ⇌ N-Succinyl-2-L-amino-6-oxoheptanedioate + L-Glutamate  (cytosol)
   Genes: RSP_2008 or RSP_1494

27. pyrroline-5-carboxylate reductase
   trans-4-Hydroxy-L-proline + NAD ⇌ L-1-Pyrroline-3-hydroxy-5-carboxylate + NADH + 2 H  (cytosol)
   Genes: RSP_3364

28. RXN1355
   L-4-Hydroxyglutamatesemialdehyde → L-1-Pyrroline-3-hydroxy-5-carboxylate + H2O + H  (cytosol)
   Genes: none (spontaneous)

29. RXN1356
   L-Glutamate5-semialdehyde → (S)-1-Pyrroline-5-carboxylate + H + H2O  (cytosol)
   Genes: none (spontaneous)

Genes: RSP_0854, RSP_2632, RSP_6111, RSP_0308, RSP_0309, RSP_3743, RSP_2909, RSP_1991, RSP_1474, RSP_0378, RSP_3533, RSP_3364, RSP_3823, RSP_3824, RSP_3519, RSP_1212, RSP_0726, RSP_3955, RSP_1167, RSP_1068, RSP_2946, RSP_2008, RSP_1494, RSP_0237, RSP_3695, RSP_2009, RSP_0244, ?

Subsystem: Arginine and proline metabolism